A KEGG organism pathway
Organism: Massilia oculi (Prokaryotes > Bacteria > Betaproteobacteria > Massilia) (part 3 of 8)
The steps and any description are KEGG's general ones. This genome's genes are matched to them by orthology.

Reaction sequence 25:
7) Xanthine <=> Urate. Xanthine + NAD+ + H2O <=> Urate + NADH + H+ (R02103, EC 1.17.1.4). Catalysed by xanthine dehydrogenase YagR molybdenum-binding subunit: DIR46_02480, DIR46_11000, DIR46_11035, DIR46_25430; xanthine dehydrogenase YagS FAD-binding subunit: DIR46_02475, DIR46_11005, DIR46_11040, DIR46_24950, DIR46_25435; xanthine dehydrogenase small subunit: xdhA; xanthine dehydrogenase large subunit: xdhB; xanthine dehydrogenase YagT iron-sulfur-binding subunit: DIR46_02470, DIR46_11010, DIR46_11045, DIR46_24945, DIR46_25440.

Reaction sequence 26:
1) IMP <=> Xanthosine 5'-phosphate. IMP + NAD+ + H2O <=> Xanthosine 5'-phosphate + NADH + H+ (R01130, EC 1.1.1.205). Catalysed by IMP dehydrogenase: DIR46_24570.
2) Xanthosine 5'-phosphate <=> GMP. ATP + Xanthosine 5'-phosphate + Ammonia <=> AMP + Diphosphate + GMP (R01230, EC 6.3.5.2). Catalysed by GMP synthase (glutamine-hydrolysing): DIR46_24575. Alternatively: ATP + Xanthosine 5'-phosphate + L-Glutamine + H2O <=> AMP + Diphosphate + GMP + L-Glutamate (R01231, EC 6.3.5.2). Catalysed by GMP synthase (glutamine-hydrolysing): DIR46_24575.
3) GMP <=> GDP. ATP + GMP <=> ADP + GDP (R00332, EC 2.7.4.8). Catalysed by guanylate kinase: DIR46_19560.
4) GDP <=> GTP. ATP + GDP <=> ADP + GTP (R00330, EC 2.7.4.6). Catalysed by nucleoside-diphosphate kinase: DIR46_20940.

Reaction sequence 27:
1) UMP <=> UDP. ATP + UMP <=> ADP + UDP (R00158, EC 2.7.4.22). Catalysed by uridylate kinase: DIR46_24410.
2) UDP <=> UTP. ATP + UDP <=> ADP + UTP (R00156, EC 2.7.4.6). Catalysed by nucleoside-diphosphate kinase: DIR46_20940.
3) UTP <=> CTP. ATP + UTP + Ammonia <=> ADP + Orthophosphate + CTP (R00571, EC 6.3.4.2). Catalysed by CTP synthase: pyrG (DIR46_20055). Alternatively: ATP + UTP + L-Glutamine + H2O <=> ADP + Orthophosphate + CTP + L-Glutamate (R00573, EC 6.3.4.2). Catalysed by CTP synthase: pyrG.
4) CTP <=> CDP. ATP + CDP <=> ADP + CTP (R00570, EC 2.7.4.6). Catalysed by nucleoside-diphosphate kinase: DIR46_20940.

Reaction sequence 28:
1) Sedoheptulose 7-phosphate <=> D-glycero-beta-D-manno-Heptose 7-phosphate (R05645, EC 5.3.1.28). Catalysed by D-sedoheptulose 7-phosphate isomerase: DIR46_00105, DIR46_00360, DIR46_14030, DIR46_26065.
2) D-glycero-beta-D-manno-Heptose 7-phosphate <=> D-glycero-beta-D-manno-Heptose 1,7-bisphosphate. ATP + D-glycero-beta-D-manno-Heptose 7-phosphate <=> ADP + D-glycero-beta-D-manno-Heptose 1,7-bisphosphate (R05646, EC 2.7.1.167). Catalysed by D-glycero-beta-D-manno-heptose-7-phosphate kinase: rfaE1 (DIR46_06125).
3) D-glycero-beta-D-manno-Heptose 1,7-bisphosphate <=> D-glycero-beta-D-manno-Heptose 1-phosphate. D-glycero-beta-D-manno-Heptose 1,7-bisphosphate + H2O <=> D-glycero-beta-D-manno-Heptose 1-phosphate + Orthophosphate (R05647, EC 3.1.3.82). Catalysed by D-glycero-D-manno-heptose 1,7-bisphosphate phosphatase: DIR46_17320, DIR46_20625.
4) D-glycero-beta-D-manno-Heptose 1-phosphate <=> ADP-D-glycero-beta-D-manno-heptose. ATP + D-glycero-beta-D-manno-Heptose 1-phosphate <=> Diphosphate + ADP-D-glycero-beta-D-manno-heptose (R05644, EC 2.7.7.70). Catalysed by D-glycero-beta-D-manno-heptose 1-phosphate adenylyltransferase: DIR46_09355.
5) ADP-D-glycero-beta-D-manno-heptose <=> ADP-L-glycero-beta-D-manno-heptose (R05176, EC 5.1.3.20). Catalysed by ADP-L-glycero-D-manno-heptose 6-epimerase: rfaD (DIR46_06935).

Reaction sequence 29:
1) L-Tyrosine <=> 3-(4-Hydroxyphenyl)pyruvate. L-Tyrosine + 2-Oxoglutarate <=> 3-(4-Hydroxyphenyl)pyruvate + L-Glutamate (R00734, EC 2.6.1.1, 2.6.1.57, 2.6.1.9). Catalysed by aspartate aminotransferase: DIR46_23660; histidinol-phosphate aminotransferase: DIR46_06165, DIR46_14380; aromatic-amino-acid transaminase: DIR46_21040.
2) 3-(4-Hydroxyphenyl)pyruvate <=> Homogentisate. 3-(4-Hydroxyphenyl)pyruvate + Oxygen <=> Homogentisate + CO2 (R02521, EC 1.13.11.27). Catalysed by 4-hydroxyphenylpyruvate dioxygenase: hppD (DIR46_25675).
3) Homogentisate <=> 4-Maleylacetoacetate. Homogentisate + Oxygen <=> 4-Maleylacetoacetate (R02519, EC 1.13.11.5). Catalysed by homogentisate 1,2-dioxygenase: DIR46_25665.
4) 4-Maleylacetoacetate <=> 4-Fumarylacetoacetate (R03181, EC 5.2.1.2). Catalysed by maleylacetoacetate isomerase: maiA (DIR46_21215).
5) 4-Fumarylacetoacetate <=> Acetoacetate + Fumarate. Acetoacetate + Fumarate <=> 4-Fumarylacetoacetate + H2O (R01364, EC 3.7.1.2). Catalysed by fumarylacetoacetase: fahA (DIR46_03285); fumarylacetoacetate (FAA) hydrolase: DIR46_19135, DIR46_21210.

Reaction sequence 30:
1) L-Histidine <=> Urocanate. L-Histidine <=> Urocanate + Ammonia (R01168, EC 4.3.1.3). Catalysed by histidine ammonia-lyase: hutH (DIR46_16470).
2) Urocanate <=> 4-Imidazolone-5-propanoate. 4-Imidazolone-5-propanoate <=> Urocanate + H2O (R02914, EC 4.2.1.49). Catalysed by urocanate hydratase: DIR46_16465.
3) 4-Imidazolone-5-propanoate <=> N-Formimino-L-glutamate. 4-Imidazolone-5-propanoate + H2O <=> N-Formimino-L-glutamate (R02288, EC 3.5.2.7). Catalysed by imidazolonepropionase: DIR46_16490.
4) N-Formimino-L-glutamate <=> N-Formyl-L-glutamate. N-Formimino-L-glutamate + H2O <=> N-Formyl-L-glutamate + Ammonia (R02286, EC 3.5.3.13). Catalysed by formimidoylglutamate deiminase: DIR46_16480.
5) N-Formyl-L-glutamate <=> L-Glutamate. N-Formyl-L-glutamate + H2O <=> Formate + L-Glutamate (R00525, EC 3.5.1.68). Catalysed by N-formylglutamate deformylase: hutG (DIR46_16475).

Reaction sequence 31:
1) Pantothenate <=> D-4'-Phosphopantothenate. ATP + Pantothenate <=> ADP + D-4'-Phosphopantothenate (R03018, EC 2.7.1.33). Catalysed by type III pantothenate kinase: DIR46_09975.
2) D-4'-Phosphopantothenate <=> (R)-4'-Phosphopantothenoyl-L-cysteine. CTP + D-4'-Phosphopantothenate + L-Cysteine <=> CMP + Diphosphate + (R)-4'-Phosphopantothenoyl-L-cysteine (R04231, EC 6.3.2.5). Catalysed by phosphopantothenoylcysteine decarboxylase / phosphopantothenate---cysteine ligase: coaBC (DIR46_19010).
3) (R)-4'-Phosphopantothenoyl-L-cysteine <=> Pantetheine 4'-phosphate. (R)-4'-Phosphopantothenoyl-L-cysteine <=> Pantetheine 4'-phosphate + CO2 (R03269, EC 4.1.1.36). Catalysed by phosphopantothenoylcysteine decarboxylase / phosphopantothenate---cysteine ligase: coaBC.
4) Pantetheine 4'-phosphate <=> Dephospho-CoA. ATP + Pantetheine 4'-phosphate <=> Diphosphate + Dephospho-CoA (R03035, EC 2.7.7.3). Catalysed by pantetheine-phosphate adenylyltransferase: DIR46_13660.
5) Dephospho-CoA <=> CoA. ATP + Dephospho-CoA <=> ADP + CoA (R00130, EC 2.7.1.24). Catalysed by dephospho-CoA kinase: DIR46_08840.

Reaction sequence 32:
1) Pimeloyl-[acyl-carrier protein] <=> 8-Amino-7-oxononanoate. Pimeloyl-[acyl-carrier protein] + L-Alanine <=> 8-Amino-7-oxononanoate + Acyl-carrier protein + CO2 (R10124, EC 2.3.1.47). Catalysed by 8-amino-7-oxononanoate synthase: bioF (DIR46_14085).
2) New starting compound: Pimeloyl-CoA <=> 8-Amino-7-oxononanoate. Pimeloyl-CoA + L-Alanine <=> 8-Amino-7-oxononanoate + CoA + CO2 (R03210, EC 2.3.1.47). Catalysed by 8-amino-7-oxononanoate synthase: bioF.
3) 8-Amino-7-oxononanoate <=> 7,8-Diaminononanoate. S-Adenosyl-L-methionine + 8-Amino-7-oxononanoate <=> S-Adenosyl-4-methylthio-2-oxobutanoate + 7,8-Diaminononanoate (R03231, EC 2.6.1.62). Catalysed by adenosylmethionine---8-amino-7-oxononanoate aminotransferase: DIR46_14090.
4) 7,8-Diaminononanoate <=> Dethiobiotin. ATP + 7,8-Diaminononanoate + CO2 <=> ADP + Orthophosphate + Dethiobiotin (R03182, EC 6.3.3.3). Catalysed by dethiobiotin synthetase: bioD (DIR46_14080).
5) Dethiobiotin <=> Biotin. Dethiobiotin + Sulfur donor + 2 S-Adenosyl-L-methionine + 2 e- + 2 H+ <=> Biotin + 2 L-Methionine + 2 5'-Deoxyadenosine (R01078, EC 2.8.1.6). Catalysed by biotin synthase: bioB (DIR46_14075).

Reaction sequence 33:
1) L-Arginine <=> N2-Succinyl-L-arginine. Succinyl-CoA + L-Arginine <=> CoA + N2-Succinyl-L-arginine (R00832, EC 2.3.1.109). Catalysed by arginine N-succinyltransferase: DIR46_15360, astA (DIR46_15365).
2) N2-Succinyl-L-arginine <=> N2-Succinyl-L-ornithine. N2-Succinyl-L-arginine + 2 H2O <=> N2-Succinyl-L-ornithine + CO2 + 2 Ammonia (R04189, EC 3.5.3.23). Catalysed by succinylarginine dihydrolase: astB (DIR46_15375).
3) N2-Succinyl-L-ornithine <=> N-Succinyl-L-glutamate 5-semialdehyde. N2-Succinyl-L-ornithine + 2-Oxoglutarate <=> N-Succinyl-L-glutamate 5-semialdehyde + L-Glutamate (R04217, EC 2.6.1.81). Catalysed by succinylornithine aminotransferase: DIR46_15355.
4) N-Succinyl-L-glutamate 5-semialdehyde <=> N-Succinyl-L-glutamate. N-Succinyl-L-glutamate 5-semialdehyde + NAD+ + H2O <=> N-Succinyl-L-glutamate + NADH + H+ (R05049, EC 1.2.1.71). Catalysed by succinylglutamic semialdehyde dehydrogenase: astD (DIR46_15370).
5) N-Succinyl-L-glutamate <=> L-Glutamate. N-Succinyl-L-glutamate + H2O <=> L-Glutamate + Succinate (R00411, EC 3.5.1.96). Catalysed by succinylglutamate desuccinylase: DIR46_15385.

Reaction sequence 34:
1) GTP <=> (8S)-3',8-Cyclo-7,8-dihydroguanosine 5'-triphosphate. GTP + S-Adenosyl-L-methionine + Reduced acceptor <=> (8S)-3',8-Cyclo-7,8-dihydroguanosine 5'-triphosphate + 5'-Deoxyadenosine + L-Methionine + Acceptor (R09394, EC 4.1.99.22). Catalysed by GTP 3',8-cyclase: moaA (DIR46_19095).
2) (8S)-3',8-Cyclo-7,8-dihydroguanosine 5'-triphosphate <=> Precursor Z. (8S)-3',8-Cyclo-7,8-dihydroguanosine 5'-triphosphate + H2O <=> Precursor Z + Diphosphate (R11372, EC 4.6.1.17). Catalysed by cyclic pyranopterin monophosphate synthase: moaC (DIR46_16145).
3) Precursor Z <=> Molybdopterin. Precursor Z + 2 Thiocarboxy-[sulfur-carrier protein] <=> Molybdopterin + 2 Sulfur-carrier protein (R09395, EC 2.8.1.12). Catalysed by molybdopterin synthase catalytic subunit: DIR46_22500.
4) Molybdopterin <=> Adenylated molybdopterin. ATP + Molybdopterin <=> Diphosphate + Adenylated molybdopterin (R09726, EC 2.7.7.75). Catalysed by molybdopterin adenylyltransferase: DIR46_16760.
5) Adenylated molybdopterin <=> Molybdoenzyme molybdenum cofactor. Adenylated molybdopterin + Molybdate <=> Molybdoenzyme molybdenum cofactor + AMP + H2O (R09735, EC 2.10.1.1). Catalysed by molybdopterin molybdotransferase: DIR46_01260, mobA (DIR46_19090).

Reaction sequence 35:
1) D-Fructose 6-phosphate <=> D-Mannose 6-phosphate. D-Mannose 6-phosphate <=> D-Fructose 6-phosphate (R00772, EC 5.3.1.8). Catalysed by mannose-1-phosphate guanylyltransferase / mannose-6-phosphate isomerase: DIR46_05635.
2) D-Mannose 6-phosphate <=> D-Mannose 1-phosphate (R01818, EC 5.4.2.8). Catalysed by phosphomannomutase / phosphoglucomutase: DIR46_17290.
3) D-Mannose 1-phosphate <=> GDP-mannose. GTP + D-Mannose 1-phosphate <=> Diphosphate + GDP-mannose (R00885, EC 2.7.7.13). Catalysed by mannose-1-phosphate guanylyltransferase: DIR46_05640; mannose-1-phosphate guanylyltransferase / mannose-6-phosphate isomerase: DIR46_05635.
4) GDP-mannose <=> GDP-4-dehydro-6-deoxy-D-mannose. GDP-mannose <=> GDP-4-dehydro-6-deoxy-D-mannose + H2O (R00888, EC 4.2.1.47). Catalysed by GDPmannose 4,6-dehydratase: gmd (DIR46_16360).
5) GDP-4-dehydro-6-deoxy-D-mannose <=> GDP-4-amino-4,6-dideoxy-alpha-D-mannose. GDP-4-amino-4,6-dideoxy-alpha-D-mannose + 2-Oxoglutarate <=> GDP-4-dehydro-6-deoxy-D-mannose + L-Glutamate (R10460, EC 2.6.1.102). Catalysed by perosamine synthetase: DIR46_13135.

Reaction sequence 36:
1) IMP <=> N6-(1,2-Dicarboxyethyl)-AMP. GTP + IMP + L-Aspartate <=> GDP + Orthophosphate + N6-(1,2-Dicarboxyethyl)-AMP (R01135, EC 6.3.4.4). Catalysed by adenylosuccinate synthase: DIR46_21010.
2) N6-(1,2-Dicarboxyethyl)-AMP <=> AMP. N6-(1,2-Dicarboxyethyl)-AMP <=> Fumarate + AMP (R01083, EC 4.3.2.2). Catalysed by adenylosuccinate lyase: DIR46_15460.
3) AMP <=> ADP. ATP + AMP <=> 2 ADP (R00127, EC 2.7.4.3). Catalysed by adenylate kinase: DIR46_05835.
4) ADP <=> ATP. ATP + NDP <=> ADP + Nucleoside triphosphate (R00331, EC 2.7.4.6). Catalysed by nucleoside-diphosphate kinase: DIR46_20940.

Reaction sequence 37:
1) D-Ribulose 5-phosphate <=> D-Arabinose 5-phosphate. D-Arabinose 5-phosphate <=> D-Ribulose 5-phosphate (R01530, EC 5.3.1.13). Catalysed by arabinose-5-phosphate isomerase: DIR46_11540.
2) D-Arabinose 5-phosphate <=> 3-Deoxy-D-manno-octulosonate 8-phosphate. 3-Deoxy-D-manno-octulosonate 8-phosphate + Orthophosphate <=> Phosphoenolpyruvate + D-Arabinose 5-phosphate + H2O (R03254, EC 2.5.1.55). Catalysed by 2-dehydro-3-deoxyphosphooctonate aldolase (KDO 8-P synthase): DIR46_00115, DIR46_20060.
3) 3-Deoxy-D-manno-octulosonate 8-phosphate <=> 3-Deoxy-D-manno-octulosonate. 3-Deoxy-D-manno-octulosonate 8-phosphate + H2O <=> 3-Deoxy-D-manno-octulosonate + Orthophosphate (R03350, EC 3.1.3.45). Catalysed by 3-deoxy-D-manno-octulosonate 8-phosphate phosphatase (KDO 8-P phosphatase): DIR46_11535.
4) 3-Deoxy-D-manno-octulosonate <=> CMP-3-deoxy-D-manno-octulosonate. CTP + 3-Deoxy-D-manno-octulosonate <=> Diphosphate + CMP-3-deoxy-D-manno-octulosonate (R03351, EC 2.7.7.38). Catalysed by 3-deoxy-manno-octulosonate cytidylyltransferase (CMP-KDO synthetase): DIR46_05840.

Reaction sequence 38:
1) Glycine + Lipoylprotein <=> [Protein]-S8-aminomethyldihydrolipoyllysine + CO2 (R03425, EC 1.4.4.2). Catalysed by glycine cleavage system P protein (glycine dehydrogenase): gcvP (DIR46_24210).
2) [Protein]-S8-aminomethyldihydrolipoyllysine + Tetrahydrofolate <=> Dihydrolipoylprotein + 5,10-Methylenetetrahydrofolate + Ammonia (R04125, EC 2.1.2.10). Catalysed by glycine cleavage system T protein (aminomethyltransferase): gcvT (DIR46_24220).
3) Dihydrolipoylprotein <=> Lipoylprotein. Dihydrolipoylprotein + NAD+ <=> Lipoylprotein + NADH + H+ (R03815, EC 1.8.1.4). Catalysed by dihydrolipoyl dehydrogenase: lpdA, DIR46_14475.
4) From the substrate of step 2: Glycine + Tetrahydrofolate <=> Ammonia + 5,10-Methylenetetrahydrofolate. Glycine + Tetrahydrofolate + NAD+ <=> 5,10-Methylenetetrahydrofolate + Ammonia + CO2 + NADH + H+ (R01221, EC 1.4.1.27). Catalysed by glycine cleavage system P protein (glycine dehydrogenase): gcvP; dihydrolipoyl dehydrogenase: lpdA, DIR46_14475; glycine cleavage system T protein (aminomethyltransferase): gcvT; glycine cleavage system H protein: DIR46_00710.

Reaction sequence 39:
1) D-Galactose <=> alpha-D-Galactose (R10619, EC 5.1.3.3). Catalysed by aldose 1-epimerase: DIR46_06860, DIR46_25265.
2) alpha-D-Galactose <=> alpha-D-Galactose 1-phosphate. ATP + alpha-D-Galactose <=> ADP + alpha-D-Galactose 1-phosphate (R01092, EC 2.7.1.6). Catalysed by galactokinase: galK (DIR46_06720), DIR46_24625.
3) alpha-D-Galactose 1-phosphate + UDP-glucose <=> UDP-alpha-D-galactose + D-Glucose 1-phosphate. UDP-glucose + alpha-D-Galactose 1-phosphate <=> D-Glucose 1-phosphate + UDP-alpha-D-galactose (R00955, EC 2.7.7.12). Catalysed by UDPglucose--hexose-1-phosphate uridylyltransferase: galT (DIR46_06730), DIR46_24630.
4) UDP-alpha-D-galactose <=> UDP-glucose. UDP-glucose <=> UDP-alpha-D-galactose (R00291, EC 5.1.3.2). Catalysed by UDP-glucose 4-epimerase: galE (DIR46_05645).

Reaction sequence 40:
1) 3-Methyl-2-oxobutanoic acid + Acetyl-CoA <=> alpha-Isopropylmalate. alpha-Isopropylmalate + CoA <=> Acetyl-CoA + 3-Methyl-2-oxobutanoic acid + H2O (R01213, EC 2.3.3.13). Catalysed by 2-isopropylmalate synthase: leuA (DIR46_14895).
2) alpha-Isopropylmalate => (2R,3S)-3-Isopropylmalate. alpha-Isopropylmalate <=> 2-Isopropylmaleate + H2O (R03968, EC 4.2.1.33). Catalysed by 3-isopropylmalate/(R)-2-methylmalate dehydratase large subunit: leuC (DIR46_20385); 3-isopropylmalate/(R)-2-methylmalate dehydratase small subunit: leuD (DIR46_20390). Then: (2R,3S)-3-Isopropylmalate <=> 2-Isopropylmaleate + H2O (R04001, EC 4.2.1.33). Catalysed by 3-isopropylmalate/(R)-2-methylmalate dehydratase large subunit: leuC; 3-isopropylmalate/(R)-2-methylmalate dehydratase small subunit: leuD.
3) (2R,3S)-3-Isopropylmalate <=> 4-Methyl-2-oxopentanoate. (2R,3S)-3-Isopropylmalate + NAD+ <=> (2S)-2-Isopropyl-3-oxosuccinate + NADH + H+ (R04426, EC 1.1.1.85). Catalysed by 3-isopropylmalate dehydrogenase: leuB (DIR46_20395). Then: 4-Methyl-2-oxopentanoate + CO2 <=> (2S)-2-Isopropyl-3-oxosuccinate (R01652). Non-enzymatic.

Reaction sequence 41 (genes listed for only part of it):
1) Acetyl-CoA <=> Malonyl-CoA. ATP + Acetyl-CoA + HCO3- <=> ADP + Orthophosphate + Malonyl-CoA (R00742, EC 6.4.1.2). Catalysed by acetyl-CoA carboxylase, biotin carboxylase subunit: accC (DIR46_17135); acetyl-CoA carboxylase carboxyl transferase subunit alpha: DIR46_03405; acetyl-CoA carboxylase carboxyl transferase subunit beta: DIR46_20440; acetyl-CoA carboxylase biotin carboxyl carrier protein: DIR46_17140.
2) Malonyl-CoA <=> Malonyl-[acyl-carrier protein]. Malonyl-CoA + Acyl-carrier protein <=> CoA + Malonyl-[acyl-carrier protein] (R01626, EC 2.3.1.39). Catalysed by [acyl-carrier-protein] S-malonyltransferase: DIR46_04275, fabD (DIR46_22610).
3) From the substrate of step 1: Acetyl-CoA <=> Acetyl-[acyl-carrier protein]. Reaction R01624. No gene is listed for this step.
4) Acetyl-[acyl-carrier protein] + Malonyl-[acyl-carrier protein] <=> Acetoacetyl-[acp]. Reaction R04355 (fabF), as in step 1 of reaction sequence 1.
  Alternative to steps 3-4: Acetyl-CoA + Malonyl-[acyl-carrier protein] <=> Acetoacetyl-[acp]. Acetyl-CoA + Malonyl-[acyl-carrier protein] <=> Acetoacetyl-[acp] + CoA + CO2 (R10707, EC 2.3.1.180). Catalysed by 3-oxoacyl-[acyl-carrier-protein] synthase III: DIR46_22605.

Reaction sequence 42:
1) D-Glucose 1-phosphate <=> dTDP-glucose. dTTP + D-Glucose 1-phosphate <=> Diphosphate + dTDP-glucose (R02328, EC 2.7.7.24). Catalysed by glucose-1-phosphate thymidylyltransferase: rfbA (DIR46_19215).
2) dTDP-glucose <=> dTDP-4-oxo-6-deoxy-D-glucose. dTDP-glucose <=> dTDP-4-oxo-6-deoxy-D-glucose + H2O (R06513, EC 4.2.1.46). Catalysed by dTDP-glucose 4,6-dehydratase: rfbB (DIR46_19205).
3) dTDP-4-oxo-6-deoxy-D-glucose <=> dTDP-4-dehydro-beta-L-rhamnose (R06514, EC 5.1.3.13). Catalysed by dTDP-4-dehydrorhamnose 3,5-epimerase: rfbC (DIR46_19220).
4) dTDP-4-dehydro-beta-L-rhamnose <=> dTDP-L-rhamnose. dTDP-L-rhamnose + NADP+ <=> dTDP-4-dehydro-beta-L-rhamnose + NADPH + H+ (R02777, EC 1.1.1.133). Catalysed by dTDP-4-dehydrorhamnose reductase: DIR46_06495, DIR46_17870, DIR46_19210.

Reaction sequence 43:
1) Octanoyl-[acp] <=> [Lipoyl-carrier protein E2]-N6-octanoyl-L-lysine. Octanoyl-[acp] + Lipoyl-carrier protein E2 <=> [Lipoyl-carrier protein E2]-N6-octanoyl-L-lysine + Acyl-carrier protein (R12427, EC 2.3.1.181). Catalysed by lipoyl(octanoyl) transferase: DIR46_13960.
2) [Lipoyl-carrier protein E2]-N6-octanoyl-L-lysine <=> Enzyme N6-(dihydrolipoyl)lysine. [Lipoyl-carrier protein E2]-N6-octanoyl-L-lysine + [Fe-S] cluster scaffold protein carrying a [4Fe-4S]2+ cluster + 2 S-Adenosyl-L-methionine + 2 Reduced [2Fe-2S] ferredoxin + 8 H+ <=> Enzyme N6-(dihydrolipoyl)lysine + [Fe-S] cluster scaffold protein + 2 Hydrogen sulfide + 4 Fe2+ + 2 L-Methionine + 2 5'-Deoxyadenosine + 2 Oxidized [2Fe-2S] ferredoxin (R12423, EC 2.8.1.8). Catalysed by lipoyl synthase: lipA (DIR46_13965).
3) From the substrate of step 1: Octanoyl-[acp] <=> [Glycine cleavage system H]-N6-octanoyl-L-lysine. Octanoyl-[acp] + Glycine cleavage system H <=> [Glycine cleavage system H]-N6-octanoyl-L-lysine + Acyl-carrier protein (R12428, EC 2.3.1.181). Catalysed by lipoyl(octanoyl) transferase: DIR46_13960.
4) [Glycine cleavage system H]-N6-octanoyl-L-lysine <=> Dihydrolipoylprotein. [Glycine cleavage system H]-N6-octanoyl-L-lysine + [Fe-S] cluster scaffold protein carrying a [4Fe-4S]2+ cluster + 2 S-Adenosyl-L-methionine + 2 Reduced [2Fe-2S] ferredoxin + 8 H+ <=> Dihydrolipoylprotein + [Fe-S] cluster scaffold protein + 2 Hydrogen sulfide + 4 Fe2+ + 2 L-Methionine + 2 5'-Deoxyadenosine + 2 Oxidized [2Fe-2S] ferredoxin (R12424, EC 2.8.1.8). Catalysed by lipoyl synthase: lipA.

Reaction sequence 44:
1) GMP <=> Guanosine. GMP + H2O <=> Guanosine + Orthophosphate (R01227, EC 3.1.3.5). Catalysed by 5'-nucleotidase: DIR46_01855, DIR46_08700; 5'/3'-nucleotidase: DIR46_20905.
2) Guanosine <=> Guanine. Guanosine + Orthophosphate <=> Guanine + alpha-D-Ribose 1-phosphate (R02147, EC 2.4.2.1). Catalysed by purine-nucleoside phosphorylase: DIR46_08580; purine-nucleoside/S-methyl-5'-thioadenosine phosphorylase / adenosine deaminase: pgeF.
3) Guanine <=> Xanthine. Guanine + H2O <=> Xanthine + Ammonia (R01676, EC 3.5.4.3). Catalysed by guanine deaminase: guaD (DIR46_08715).
4) Xanthine <=> Urate. Reaction R02103 (DIR46_02480, DIR46_11000, DIR46_11035, DIR46_25430, DIR46_02475, DIR46_11005, DIR46_11040, DIR46_24950, DIR46_25435, xdhA, xdhB, DIR46_02470, DIR46_11010, DIR46_11045, DIR46_24945, DIR46_25440), as in step 7 of reaction sequence 25.

Reaction sequence 45:
1) 1,6-Anhydro-N-acetyl-beta-muramate <=> N-Acetylmuramic acid 6-phosphate. ATP + 1,6-Anhydro-N-acetyl-beta-muramate + H2O <=> ADP + N-Acetylmuramic acid 6-phosphate (R12755, EC 2.7.1.170). Catalysed by anhydro-N-acetylmuramic acid kinase: DIR46_09790.
2) N-Acetylmuramic acid 6-phosphate <=> N-Acetylmuramate. N-Acetylmuramic acid 6-phosphate + H2O <=> N-Acetylmuramate + Orthophosphate (R11785, EC 3.1.3.105). Catalysed by N-acetyl-D-muramate 6-phosphate phosphatase: DIR46_06200.
3) N-Acetylmuramate <=> N-Acetylmuramic acid alpha-1-phosphate. N-Acetylmuramate + ATP <=> N-Acetylmuramic acid alpha-1-phosphate + ADP (R11024, EC 2.7.1.221). Catalysed by N-acetylmuramate 1-kinase: DIR46_15570.
4) N-Acetylmuramic acid alpha-1-phosphate <=> UDP-N-acetylmuramate. N-Acetylmuramic acid alpha-1-phosphate + UTP <=> UDP-N-acetylmuramate + Diphosphate (R11025, EC 2.7.7.99). Catalysed by N-acetyl-alpha-D-muramate 1-phosphate uridylyltransferase: DIR46_15565.

Reaction sequence 46:
1) Lycopene <=> gamma-Carotene (R05341, EC 5.5.1.19). Catalysed by lycopene beta-cyclase: crtY (DIR46_08610).
2) gamma-Carotene <=> beta-Carotene (R03824, EC 5.5.1.19). Catalysed by lycopene beta-cyclase: crtY.
3) beta-Carotene => beta-Cryptoxanthin. beta-Carotene + 2 Reduced ferredoxin + H+ + Oxygen <=> beta-Cryptoxanthin + 2 Oxidized ferredoxin + H2O (R07558, EC 1.14.15.24). Catalysed by beta-carotene 3-hydroxylase: DIR46_08625.
4) beta-Cryptoxanthin => Zeaxanthin. beta-Cryptoxanthin + 2 Reduced ferredoxin + H+ + Oxygen <=> Zeaxanthin + 2 Oxidized ferredoxin + H2O (R07559, EC 1.14.15.24). Catalysed by beta-carotene 3-hydroxylase: DIR46_08625.

Reaction sequence 47:
1) Chorismate <=> Prephenate (R01715, EC 5.4.99.5). Catalysed by chorismate mutase / prephenate dehydratase: DIR46_06170.
2) Prephenate <=> Phenylpyruvate. Prephenate <=> Phenylpyruvate + H2O + CO2 (R01373, EC 4.2.1.51). Catalysed by chorismate mutase / prephenate dehydratase: DIR46_06170.
3) Phenylpyruvate <=> L-Phenylalanine. L-Phenylalanine + 2-Oxoglutarate <=> Phenylpyruvate + L-Glutamate (R00694, EC 2.6.1.1, 2.6.1.57, 2.6.1.9). Catalysed by aspartate aminotransferase: DIR46_23660; histidinol-phosphate aminotransferase: DIR46_06165, DIR46_14380; aromatic-amino-acid transaminase: DIR46_21040.

Reaction sequence 48:
1) L-Glutamate <=> L-Glutamyl 5-phosphate. ATP + L-Glutamate <=> ADP + L-Glutamyl 5-phosphate (R00239, EC 2.7.2.11). Catalysed by glutamate 5-kinase: DIR46_08335.
2) L-Glutamyl 5-phosphate <=> L-Glutamate 5-semialdehyde. L-Glutamate 5-semialdehyde + Orthophosphate + NADP+ <=> L-Glutamyl 5-phosphate + NADPH + H+ (R03313, EC 1.2.1.41). Catalysed by glutamate-5-semialdehyde dehydrogenase: DIR46_15655.
3) L-Glutamate 5-semialdehyde <=> (S)-1-Pyrroline-5-carboxylate. L-Glutamate 5-semialdehyde <=> (S)-1-Pyrroline-5-carboxylate + H2O (R03314). Non-enzymatic.
4) (S)-1-Pyrroline-5-carboxylate <=> L-Proline. L-Proline + NADP+ <=> (S)-1-Pyrroline-5-carboxylate + NADPH + H+ (R01251, EC 1.5.1.2). Catalysed by pyrroline-5-carboxylate reductase: DIR46_09415.

Reaction sequence 49:
1) alpha-D-Glucose <=> alpha-D-Glucose 6-phosphate. ATP + alpha-D-Glucose <=> ADP + alpha-D-Glucose 6-phosphate (R01786, EC 2.7.1.2). Catalysed by glucokinase: DIR46_08085, DIR46_12890, DIR46_14745, DIR46_18455, DIR46_18485.
2) alpha-D-Glucose 6-phosphate <=> D-Glucose 1-phosphate. D-Glucose 1-phosphate <=> alpha-D-Glucose 6-phosphate (R00959, EC 5.4.2.2). Catalysed by phosphoglucomutase: DIR46_18435; phosphomannomutase / phosphoglucomutase: DIR46_17290.
3) D-Glucose 1-phosphate <=> UDP-glucose. UTP + D-Glucose 1-phosphate <=> Diphosphate + UDP-glucose (R00289, EC 2.7.7.9). Catalysed by UTP--glucose-1-phosphate uridylyltransferase: galU (DIR46_24255).

Reaction sequence 50:
1) Phosphatidate <=> CDP-diacylglycerol. CTP + Phosphatidate <=> Diphosphate + CDP-diacylglycerol (R01799, EC 2.7.7.41). Catalysed by phosphatidate cytidylyltransferase: DIR46_24425.
2) CDP-diacylglycerol <=> Phosphatidylserine. CDP-diacylglycerol + L-Serine <=> CMP + Phosphatidylserine (R01800, EC 2.7.8.8). Catalysed by CDP-diacylglycerol---serine O-phosphatidyltransferase: pssA (DIR46_14995), pssA (DIR46_21355).
3) Phosphatidylserine <=> Phosphatidylethanolamine. Phosphatidylserine <=> Phosphatidylethanolamine + CO2 (R02055, EC 4.1.1.65). Catalysed by phosphatidylserine decarboxylase: psd (DIR46_02675), DIR46_05985.

Reaction sequence 51:
1) Carbamoyl phosphate + L-Ornithine <=> L-Citrulline. Carbamoyl phosphate + L-Ornithine <=> Orthophosphate + L-Citrulline (R01398, EC 2.1.3.3). Catalysed by ornithine carbamoyltransferase: argF (DIR46_05200).
2) L-Citrulline + L-Aspartate <=> N-(L-Arginino)succinate. ATP + L-Citrulline + L-Aspartate <=> AMP + Diphosphate + N-(L-Arginino)succinate (R01954, EC 6.3.4.5). Catalysed by argininosuccinate synthase: DIR46_05205.
3) N-(L-Arginino)succinate <=> L-Arginine + Fumarate. N-(L-Arginino)succinate <=> Fumarate + L-Arginine (R01086, EC 4.3.2.1). Catalysed by argininosuccinate lyase: argH (DIR46_16880).

Reaction sequence 52:
1) GDP-mannose <=> GDP-4-dehydro-6-deoxy-D-mannose. Reaction R00888 (gmd), as in step 4 of reaction sequence 35.
2) GDP-4-dehydro-6-deoxy-D-mannose <=> GDP-6-deoxy-D-talose. GDP-6-deoxy-D-talose + NAD+ <=> GDP-4-dehydro-6-deoxy-D-mannose + NADH + H+ (R03396, EC 1.1.1.135). Catalysed by GDP-6-deoxy-D-talose 4-dehydrogenase: DIR46_16365. Alternatively: GDP-6-deoxy-D-talose + NADP+ <=> GDP-4-dehydro-6-deoxy-D-mannose + NADPH + H+ (R03398, EC 1.1.1.135). Catalysed by GDP-6-deoxy-D-talose 4-dehydrogenase: DIR46_16365.

Reaction sequence 53:
1) L-Serine <=> O-Acetyl-L-serine. L-Serine + Acetyl-CoA <=> O-Acetyl-L-serine + CoA (R00586, EC 2.3.1.30). Catalysed by serine O-acetyltransferase: cysE (DIR46_03470), DIR46_10585.
2) O-Acetyl-L-serine + Hydrogen sulfide <=> L-Cysteine. O-Acetyl-L-serine + Hydrogen sulfide <=> L-Cysteine + Acetate (R00897, EC 2.5.1.47). Catalysed by cysteine synthase: cysK (DIR46_16285).

Reaction sequence 54:
1) L-Serine + L-Homocysteine <=> L-Cystathionine. L-Serine + L-Homocysteine <=> L-Cystathionine + H2O (R01290, EC 4.2.1.22). Catalysed by cystathionine beta-synthase: DIR46_05445, DIR46_24895.
2) L-Cystathionine <=> L-Cysteine. L-Cystathionine + H2O <=> L-Cysteine + Ammonia + 2-Oxobutanoate (R01001, EC 4.4.1.1). Catalysed by cystathionine gamma-lyase: DIR46_05450.

Reaction sequence 55:
1) L-Glutamate <=> gamma-L-Glutamyl-L-cysteine. ATP + L-Glutamate + L-Cysteine <=> ADP + Orthophosphate + gamma-L-Glutamyl-L-cysteine (R00894, EC 6.3.2.2). Catalysed by glutamate---cysteine ligase: gshA (DIR46_10100), DIR46_13350; glutamate---cysteine ligase / carboxylate-amine ligase: DIR46_16940, DIR46_25775.
2) gamma-L-Glutamyl-L-cysteine <=> Glutathione. ATP + gamma-L-Glutamyl-L-cysteine + Glycine <=> ADP + Orthophosphate + Glutathione (R00497, EC 6.3.2.3). Catalysed by glutathione synthase: DIR46_10090.

Reaction sequence 56:
1) Acetyl-CoA <=> Acetyl phosphate. Acetyl-CoA + Orthophosphate <=> CoA + Acetyl phosphate (R00230, EC 2.3.1.8). Catalysed by phosphate acetyltransferase: DIR46_04155, DIR46_22180.
2) Acetyl phosphate <=> Acetate. ATP + Acetate <=> ADP + Acetyl phosphate (R00315, EC 2.7.2.1). Catalysed by acetate kinase: DIR46_04150, DIR46_22185.

Reaction sequence 57:
1) L-Proline <=> (S)-1-Pyrroline-5-carboxylate. L-Proline + Quinone <=> (S)-1-Pyrroline-5-carboxylate + Hydroquinone (R01253, EC 1.5.5.2). Catalysed by RHH-type transcriptional regulator, proline utilization regulon repressor / proline dehydrogenase / delta 1-pyrroline-5-carboxylate dehydrogenase: putA (DIR46_13635).
2) (S)-1-Pyrroline-5-carboxylate <=> L-Glutamate 5-semialdehyde. L-Glutamate 5-semialdehyde <=> (S)-1-Pyrroline-5-carboxylate + H2O (R03314). Non-enzymatic.
3) L-Glutamate 5-semialdehyde <=> L-Glutamate. L-Glutamate 5-semialdehyde + NADP+ + H2O <=> L-Glutamate + NADPH + H+ (R13148, EC 1.2.1.88). Catalysed by RHH-type transcriptional regulator, proline utilization regulon repressor / proline dehydrogenase / delta 1-pyrroline-5-carboxylate dehydrogenase: putA.

Reaction sequence 58:
1) UDP-glucose <=> UDP-glucuronate. UDP-glucose + H2O + 2 NAD+ <=> UDP-glucuronate + 2 NADH + 2 H+ (R00286, EC 1.1.1.22). Catalysed by UDPglucose 6-dehydrogenase: DIR46_13115.
2) UDP-glucuronate <=> UDP-D-galacturonate (R01385, EC 5.1.3.6). Catalysed by UDP-glucuronate 4-epimerase: DIR46_13110.

Reaction sequence 59 (genes listed for only part of it):
1) Palmitoyl-CoA <=> trans-Hexadec-2-enoyl-CoA. Palmitoyl-CoA + FAD <=> trans-Hexadec-2-enoyl-CoA + FADH2 (R01279, EC 1.3.8.7). Catalysed by acyl-CoA dehydrogenase: DIR46_23675.
2) trans-Hexadec-2-enoyl-CoA <=> (S)-3-Hydroxyhexadecanoyl-CoA. Reaction R04738. No gene is listed for this step.
3) (S)-3-Hydroxyhexadecanoyl-CoA <=> 3-Oxopalmitoyl-CoA. (S)-3-Hydroxyhexadecanoyl-CoA + NAD+ <=> 3-Oxopalmitoyl-CoA + NADH + H+ (R04737, EC 1.1.1.35). Catalysed by 3-hydroxyacyl-CoA dehydrogenase: DIR46_00995, DIR46_11325.
4) 3-Oxopalmitoyl-CoA <=> Tetradecanoyl-CoA + Acetyl-CoA. Tetradecanoyl-CoA + Acetyl-CoA <=> CoA + 3-Oxopalmitoyl-CoA (R03991, EC 2.3.1.16). Catalysed by acetyl-CoA acyltransferase: DIR46_11320.
5) Tetradecanoyl-CoA <=> trans-Tetradec-2-enoyl-CoA. Tetradecanoyl-CoA + FAD <=> trans-Tetradec-2-enoyl-CoA + FADH2 (R03990, EC 1.3.8.7). Catalysed by acyl-CoA dehydrogenase: DIR46_23675.
6) trans-Tetradec-2-enoyl-CoA <=> (S)-3-Hydroxytetradecanoyl-CoA. Reaction R04740. No gene is listed for this step.
7) (S)-3-Hydroxytetradecanoyl-CoA <=> 3-Oxotetradecanoyl-CoA. (S)-3-Hydroxytetradecanoyl-CoA + NAD+ <=> 3-Oxotetradecanoyl-CoA + NADH (R04739, EC 1.1.1.35). Catalysed by 3-hydroxyacyl-CoA dehydrogenase: DIR46_00995, DIR46_11325.

Name of this pathway: Metabolic pathways - Massilia oculi
KEGG pathway mtim01100
